Oxidative phosphorylation in Saccharomyces cerevisiae S288C
Subsystem of The Consensus Genome-Scale Metabolic Model of Yeast (hongzhonglu/digital_cell_course), a genome-scale metabolic model of Saccharomyces cerevisiae S288C. It holds 10 reactions and 54 genes.

reaction | equation | compartment | EC | gene rule | PMID
r_0226: ATP synthase | ADP [mitochondrion] + 3 H+ [cytoplasm] + phosphate [mitochondrion] => ATP [mitochondrion] + 2 H+ [mitochondrion] + H2O [mitochondrion] | several | 3.6.3.14 | ATP8 [Q0080] and ATP6 [Q0085] and OLI1 [Q0130] and ATP1 [YBL099W] and ATP3 [YBR039W] and ATP16 [YDL004W] and ATP5 [YDR298C] and ATP17 [YDR377W] and ATP2 [YJR121W] and ATP7 [YKL016C] and ATP14 [YLR295C] and ATP18 [YML081C-A] and ATP4 [YPL078C] and ATP15 [YPL271W] and TIM11 [YDR322C-A] and ATP20 [YPR020W] and ATP19 [YOL077W-A] | 6223276, 10576729
r_0568: inorganic diphosphatase | diphosphate + H2O => H+ + 2 phosphate | cytoplasm | 3.6.1.1 | IPP1 [YBR011C] | 8224193
r_0569: inorganic diphosphatase | diphosphate + H2O => H+ + 2 phosphate | mitochondrion | 3.6.1.1 | PPA2 [YMR267W] | 1648084
r_0770: NADH dehydrogenase, cytosolic/mitochondrial | H+ [cytoplasm] + NADH [cytoplasm] + ubiquinone-6 [mitochondrion] => NAD [cytoplasm] + ubiquinol-6 [mitochondrion] | several | 1.6.5.9 | NDE2 [YDL085W] or NDE1 [YMR145C] | 9733747
r_0773: NADH:ubiquinone oxidoreductase | H+ + NADH + ubiquinone-6 => NAD + ubiquinol-6 | mitochondrion | 1.6.5.9 | NDI1 [YML120C] | -
r_4722: polyphosphate polymerase, c | 2 ATP [cytoplasm] + H2O [cytoplasm] => 2 ADP [cytoplasm] + H+ [cytoplasm] + polyphosphate [vacuole] | several | 2.7.4.1 | VTC4 [YJL012C] | -
r_0437: ferrocytochrome-c:hydrogen-peroxide oxidoreductase | 2 ferrocytochrome c + hydrogen peroxide => 2 ferricytochrome c + 2 H2O | mitochondrion | 1.11.1.5 | (CYC7 [YEL039C] and CCP1 [YKR066C]) or (CYC1 [YJR048W] and CCP1 [YKR066C]) | -
r_0439: ubiquinol:ferricytochrome c reductase | 2 ferricytochrome c [mitochondrion] + 1.266 H+ [mitochondrion] + ubiquinol-6 [mitochondrion] => 2 ferrocytochrome c [mitochondrion] + 2.532 H+ [cytoplasm] + ubiquinone-6 [mitochondrion] | several | 1.10.2.2 | (COB [Q0105] and COR1 [YBL045C] and QCR7 [YDR529C] and RIP1 [YEL024W] and CYC7 [YEL039C] and QCR6 [YFR033C] and QCR9 [YGR183C] and QCR10 [YHR001W-A] and QCR8 [YJL166W] and CYT1 [YOR065W] and QCR2 [YPR191W]) or (COB [Q0105] and COR1 [YBL045C] and QCR7 [YDR529C] and RIP1 [YEL024W] and QCR6 [YFR033C] and QCR9 [YGR183C] and QCR10 [YHR001W-A] and QCR8 [YJL166W] and CYC1 [YJR048W] and CYT1 [YOR065W] and QCR2 [YPR191W]) | -
r_0438: ferrocytochrome-c:oxygen oxidoreductase | ferrocytochrome c [mitochondrion] + 1.266 H+ [mitochondrion] + 0.25 oxygen [mitochondrion] => ferricytochrome c [mitochondrion] + 0.633 H+ [cytoplasm] + 0.5 H2O [mitochondrion] | several | 1.9.3.1 | (COX1 [Q0045] and COX2 [Q0250] and COX3 [Q0275] and COX9 [YDL067C] and CYC7 [YEL039C] and COX4 [YGL187C] and COX13 [YGL191W] and COX6 [YHR051W] and COX5B [YIL111W] and COX12 [YLR038C] and COX8 [YLR395C] and COX7 [YMR256C]) or (COX1 [Q0045] and COX2 [Q0250] and COX3 [Q0275] and COX9 [YDL067C] and CYC7 [YEL039C] and COX4 [YGL187C] and COX13 [YGL191W] and COX6 [YHR051W] and COX12 [YLR038C] and COX8 [YLR395C] and COX7 [YMR256C] and COX5A [YNL052W]) or (COX1 [Q0045] and COX2 [Q0250] and COX3 [Q0275] and COX9 [YDL067C] and COX4 [YGL187C] and COX13 [YGL191W] and COX6 [YHR051W] and COX5B [YIL111W] and CYC1 [YJR048W] and COX12 [YLR038C] and COX8 [YLR395C] and COX7 [YMR256C]) or (COX1 [Q0045] and COX2 [Q0250] and COX3 [Q0275] and COX9 [YDL067C] and COX4 [YGL187C] and COX13 [YGL191W] and COX6 [YHR051W] and CYC1 [YJR048W] and COX12 [YLR038C] and COX8 [YLR395C] and COX7 [YMR256C] and COX5A [YNL052W]) or (COX1 [Q0045] and COX2 [Q0250] and COX3 [Q0275] and COX9 [YDL067C] and COX23 [YHR116W] and COX20 [YDR231C] and COX18 [YGR062C] and COX16 [YJL003W] and COX11 [YPL132W] and COX19 [YLL018C-A]) | 21964735
r_4382: thiosulfate:ferricytochrome-c oxidoreductase | 2 ferricytochrome c [mitochondrion] + 2 thiosulfate [cytoplasm] <=> 2 ferrocytochrome c [mitochondrion] + tetrathionate [cytoplasm] | several | 1.8.2.2 | - | -

Genes: ATP8, ATP6, OLI1, ATP1, ATP3, ATP16, ATP5, ATP17, ATP2, ATP7, ATP14, ATP18, ATP4, ATP15, TIM11, ATP20, ATP19, CYC7, CCP1, CYC1, COX1, COX2, COX3, COX9, COX4, COX13, COX6, COX5B, COX12, COX8, COX7, COX5A, COX23, COX20, COX18, COX16, COX11, COX19, COB, COR1, QCR7, RIP1, QCR6, QCR9, QCR10, QCR8, CYT1, QCR2, IPP1, PPA2, NDE2, NDE1, NDI1, VTC4